One subsystem of 12918_2017_441_MOESM3_ESM (jcapels/boimmg), a genome-scale metabolic model of an organism or community that the file does not name: 111 reactions and 32 genes.

reaction | equation | compartment | EC | gene rule | PMID
1-Aminocyclopropane-1-carboxylate transport, chloroplast | 1-Aminocyclopropane-1-carboxylate [cytoplasm] ⇌ 1-Aminocyclopropane-1-carboxylate [H] | several | - | - | -
2,3-Dihydroxy-3-methylbutanoate transport, chloroplast | (R)-2,3-Dihydroxy-3-methylbutanoate [cytoplasm] ⇌ (R)-2,3-Dihydroxy-3-methylbutanoate [H] | several | - | - | -
2,3-Dihydroxy-3-methylpentanoate transport, chloroplast | (R)-2,3-Dihydroxy-3-methylpentanoate [cytoplasm] ⇌ (R)-2,3-Dihydroxy-3-methylpentanoate [H] | several | - | - | -
2-Phosphoglycolate transport via passive diffusion, chloroplast | 2-Phosphoglycolate [H] ⇌ 2-Phosphoglycolate [cytoplasm] | several | - | - | -
glycerate transport, chloroplast | D-Glycerate 2-phosphate [cytoplasm] ⇌ D-Glycerate 2-phosphate [H] | several | - | - | -
3-Carboxy-3-hydroxy-4-methylpentanoate transport, chloroplast | 3-Carboxy-3-hydroxy-4-methylpentanoate [cytoplasm] ⇌ 3-Carboxy-3-hydroxy-4-methylpentanoate [H] | several | - | - | -
3-Methyl-2-oxobutanoate transport, chloroplast | 3-Methyl-2-oxobutanoate [cytoplasm] ⇌ 3-Methyl-2-oxobutanoate [H] | several | - | - | -
3-Phospho-D-glycerate transport via triose phosphate translocator (from chloroplast) | 3-Phospho-D-glycerate [cytoplasm] + Phosphate [H] ⇌ 3-Phospho-D-glycerate [H] + Phosphate [cytoplasm] | several | - | NSV4U004797.m.22064 | -
4-aminobutanoate transport via diffusion, chloroplast | 4-Aminobutanoate [cytoplasm] ⇌ 4-Aminobutanoate [H] | several | - | - | -
5-Methylthioadenosine transport via diffusion, chloroplast | 5-Methylthioadenosine [cytoplasm] ⇌ 5-Methylthioadenosine [H] | several | - | - | -
6-phospho-D-glucono-1,5-lactone transport via diffusion, chloroplast | 6-phospho-D-glucono-1,5-lactone [cytoplasm] ⇌ 6-phospho-D-glucono-1,5-lactone [H] | several | - | - | -
Acetyl-CoA:CoA antiporter, chloroplast | Acetyl-CoA [cytoplasm] + Coenzyme A [H] ⇌ Acetyl-CoA [H] + Coenzyme A [cytoplasm] | several | - | NSV4U002376.m.18276 | -
acetate transport, chloroplast | Acetate [cytoplasm] ⇌ Acetate [H] | several | - | - | -
AIR transport, chloroplast | 5-amino-1-(5-phospho-D-ribosyl)imidazole [cytoplasm] ⇌ 5-amino-1-(5-phospho-D-ribosyl)imidazole [H] + H+ [H] | several | - | - | -
2-oxoglutarate transport to chloroplast by sodium-ion symport | 2-Oxoglutarate [cytoplasm] + Sodium [cytoplasm] ⇌ 2-Oxoglutarate [H] + Sodium [H] | several | - | - | -
beta-alanine transport, chloroplast | beta-Alanine [cytoplasm] ⇌ beta-Alanine [H] | several | - | - | -
S-Adenosylmethioninamine transport via diffusion, chloroplast | S-Adenosylmethioninamine [cytoplasm] ⇌ S-Adenosylmethioninamine [H] | several | - | - | -
S-Adenosyl-L-methionine reversible transport, chloroplast | S-Adenosyl-L-homocysteine [cytoplasm] + S-Adenosyl-L-methionine [H] ⇌ S-Adenosyl-L-homocysteine [H] + S-Adenosyl-L-methionine [cytoplasm] | several | - | evm.model.NODE_8100_length_22928_cov_79.082085.5 | -
AMP transport, chloroplast | AMP [cytoplasm] ⇌ AMP [H] | several | - | - | -
aspartate semialdehyde transport, chloroplast | L-Aspartate 4-semialdehyde [cytoplasm] ⇌ L-Aspartate 4-semialdehyde [H] | several | - | - | -
Amino acid transporter (asp-L), chloroplast | L-Aspartate [cytoplasm] + H+ [cytoplasm] ⇌ L-Aspartate [H] + H+ [H] | several | - | evm.model.NODE_445_length_42922_cov_29.735987.7 or NSV4U002537.m.18508 or evm.model.NODE_445_length_42922_cov_29.735987.2 | -
ADP/ATP transporter, chloroplast | ADP [cytoplasm] + ATP [H] + 3 H+ [cytoplasm] → ADP [H] + ATP [cytoplasm] + 3 H+ [H] | several | - | evm.model.NODE_7693_length_87213_cov_27.013094.11 or NSV4U011498.m.30327 | -
CMP transport via diffusion, chloroplast | CMP [cytoplasm] ⇌ CMP [H] | several | - | - | -
CO2 chloroplast transport | CO2 [cytoplasm] → CO2 [H] | several | - | - | -
CoA transporter, chloroplast | Coenzyme A [cytoplasm] ⇌ Coenzyme A [H] | several | - | - | -
CTP transport via diffusion, chloroplast | CTP [cytoplasm] ⇌ CTP [H] | several | - | - | -
cysteine transport, chloroplast | L-Cysteine [cytoplasm] ⇌ L-Cysteine [H] | several | - | - | -
Dihydroxyacetone phosphate transport via triose-phosphate translocator (from chloroplast) | Dihydroxyacetone phosphate [cytoplasm] + Phosphate [H] ⇌ Dihydroxyacetone phosphate [H] + Phosphate [cytoplasm] | several | - | NSV4U004797.m.22064 | -
dimethylallyl-diphosphate transport | Dimethylallyl diphosphate [H] ⇌ Dimethylallyl diphosphate [cytoplasm] | several | - | - | -
ethanol transport to chloroplast (diffusion) | Ethanol [cytoplasm] ⇌ Ethanol [H] | several | - | - | -
Fructose-6-phosphate transport via hexose-phosphate translocator, chloroplast | beta-D-Fructose 6-phosphate [H] + Phosphate [cytoplasm] → beta-D-Fructose 6-phosphate [cytoplasm] + Phosphate [H] | several | - | - | -
beta-fructose 6-phosphate transport, chloroplast | beta-D-Fructose 6-phosphate [H] → beta-D-Fructose 6-phosphate [cytoplasm] | several | - | - | -
fatty acid transport (18:1(11Z)) | octadecenoate (18:1(11Z)) [H] ⇌ octadecenoate (18:1(11Z)) [cytoplasm] | several | - | - | -
FADH2 transport, chloroplast | Flavin adenine dinucleotide reduced [cytoplasm] ⇌ Flavin adenine dinucleotide reduced [H] | several | - | - | -
FAD transport by free diffusion, chloroplast | Flavin adenine dinucleotide oxidized [cytoplasm] ⇌ Flavin adenine dinucleotide oxidized [H] | several | - | - | -
ferric iron transport (ABC-type), chloroplast | ATP [cytoplasm] + Fe3+ [cytoplasm] + H2O [cytoplasm] → ADP [cytoplasm] + Fe3+ [H] + H+ [cytoplasm] + Phosphate [cytoplasm] | several | 3.6.3.30 | NSV4U008469.m.26988 | -
formate transport out via proton symport, chloroplast | Formate [H] + H+ [H] → Formate [cytoplasm] + H+ [cytoplasm] | several | - | evm.model.NODE_667_length_19402_cov_26.640295.6 or evm.model.NODE_4473_length_21500_cov_26.534931.5 or evm.model.NODE_2736_length_56105_cov_24.902790.4 | -
farnesyl pyrophosphate transport | trans,trans-Farnesyl diphosphate [H] ⇌ trans,trans-Farnesyl diphosphate [cytoplasm] | several | - | - | -
Glucose 1-phosphate:pi antiporter, chloroplast | D-Glucose 1-phosphate [cytoplasm] + Phosphate [H] ⇌ D-Glucose 1-phosphate [H] + Phosphate [cytoplasm] | several | - | NSV4U004797.m.22064 | -
Glyceraldehyde 3-phosphate transport via triose-phosphate translocator (from chloroplast) | D-glyceraldehyde 3-phosphate [cytoplasm] + Phosphate [H] ⇌ D-glyceraldehyde 3-phosphate [H] + Phosphate [cytoplasm] | several | - | NSV4U004797.m.22064 | -
alpha-glucose 6-phosphate:pi antiporter, chloroplast | alpha-D-glucose 6 phosphate [cytoplasm] + Phosphate [H] ⇌ alpha-D-glucose 6 phosphate [H] + Phosphate [cytoplasm] | several | - | NSV4U004797.m.22064 | -
beta-glucose 6-phosphate:pi antiporter, chloroplast | beta-D-glucose 6-phosphate [cytoplasm] + Phosphate [H] ⇌ beta-D-glucose 6-phosphate [H] + Phosphate [cytoplasm] | several | - | NSV4U004797.m.22064 | -
Galactose:H+ symporter, chloroplast | D-Galactose [cytoplasm] + H+ [cytoplasm] ⇌ D-Galactose [H] + H+ [H] | several | - | evm.model.NODE_13931_length_76375_cov_32.742809.15 | -
Vacuolar amino acid transporter (gln-L), chloroplast | L-Glutamine [cytoplasm] + H+ [cytoplasm] ⇌ L-Glutamine [H] + H+ [H] | several | - | NSV4U002919.m.19150 | -
Glutamate:gamma-aminobutyrate antiporter, chloroplast irreversible | 4-Aminobutanoate [cytoplasm] + L-Glutamate [H] → 4-Aminobutanoate [H] + L-Glutamate [cytoplasm] | several | - | evm.model.NODE_11475_length_219056_cov_29.175604.11 | -
Amino acid transporter (glu-L), chloroplast | L-Glutamate [H] + H+ [H] → L-Glutamate [cytoplasm] + H+ [cytoplasm] | several | - | evm.model.NODE_445_length_42922_cov_29.735987.7 or NSV4U002537.m.18508 or evm.model.NODE_445_length_42922_cov_29.735987.2 | -
glycerol 3-phosphate transport (chloroplast) | Glycerol 3-phosphate [H] → Glycerol 3-phosphate [cytoplasm] | several | - | evm.model.NODE_25114_length_134913_cov_26.304485.12 | -
glycolate transport, chloroplast | Glycolate [cytoplasm] ⇌ Glycolate [H] | several | - | - | -
Amino acid transporter (gly), chloroplast | Glycine [cytoplasm] + H+ [cytoplasm] ⇌ Glycine [H] + H+ [H] | several | - | evm.model.NODE_234_length_29190_cov_25.080542.10 or evm.model.NODE_4860_length_33993_cov_30.955933.5 | -
geranyl pyrophosphate transport | Geranyl diphosphate [H] ⇌ Geranyl diphosphate [cytoplasm] | several | - | - | -
H2O transport, chloroplast | H2O [H] → H2O [cytoplasm] | several | - | evm.model.NODE_12931_length_99673_cov_24.628796.8 or evm.model.NODE_18634_length_4640_cov_35.246338.1 | -
hydrogen transport, chloroplast | H2 [cytoplasm] ⇌ H2 [H] | several | - | - | -
hco3 transport, chloroplast | H+ [cytoplasm] + Bicarbonate [cytoplasm] → H+ [H] + Bicarbonate [H] | several | - | - | -
homocysteine transport, chloropalst | L-Homocysteine [cytoplasm] ⇌ L-Homocysteine [H] | several | - | - | -
homogentisate transport | Homogentisate [cytoplasm] ⇌ Homogentisate [H] | several | - | - | -
Amino acid transporter (his-L), chloroplast | H+ [cytoplasm] + L-Histidine [cytoplasm] ⇌ H+ [H] + L-Histidine [H] | several | - | evm.model.NODE_234_length_29190_cov_25.080542.10 or evm.model.NODE_4860_length_33993_cov_30.955933.5 | -
Vacuolar amino acid transporter (ile-L), chloroplast | H+ [cytoplasm] + L-Isoleucine [cytoplasm] ⇌ H+ [H] + L-Isoleucine [H] | several | - | NSV4U002919.m.19150 | -
IMP transport, chloroplast | IMP [cytoplasm] ⇌ IMP [H] | several | - | - | -
isopentenyl-diphosphate transport | Isopentenyl diphosphate [H] ⇌ Isopentenyl diphosphate [cytoplasm] | several | - | - | -
Vacuolar amino acid transporter (leu-L), chloroplast | H+ [cytoplasm] + L-Leucine [cytoplasm] ⇌ H+ [H] + L-Leucine [H] | several | - | NSV4U002919.m.19150 | -
linoleic acid transport, chloroplast | linoleic acid (all cis C18:2) n-6 [cytoplasm] ⇌ linoleic acid (all cis C18:2) n-6 [H] | several | - | NSV4U001177.m.16153 | -
mannose transport, chloroplast | D-Mannose [cytoplasm] ⇌ D-Mannose [H] | several | - | - | -
5,10-Methenyltetrahydrofolate uptake carrier, chloroplast | H+ [cytoplasm] + 5,10-Methenyltetrahydrofolate [cytoplasm] ⇌ H+ [H] + 5,10-Methenyltetrahydrofolate [H] | several | - | evm.model.NODE_4354_length_201559_cov_25.978880.35 | -
Divalent cation (Mg2+) transport system, chloroplast | Magnesium [cytoplasm] ⇌ Magnesium [H] | several | - | - | -
Na+/H+ antiporter, chloroplast | H+ [H] + Sodium [cytoplasm] ⇌ H+ [cytoplasm] + Sodium [H] | several | - | evm.model.NODE_14507_length_122425_cov_25.969965.5 or NSV4U002979.m.19260 | -
Voltage-sensitive Na+ channel, chloroplast | Sodium [cytoplasm] ⇌ Sodium [H] | several | - | evm.model.NODE_2586_length_1118_cov_18.952595.1 | -
nadh transport, chloroplast | Nicotinamide adenine dinucleotide - reduced [cytoplasm] ⇌ Nicotinamide adenine dinucleotide - reduced [H] | several | - | - | -
NADPH transport | Nicotinamide adenine dinucleotide phosphate - reduced [H] → Nicotinamide adenine dinucleotide phosphate - reduced [cytoplasm] | several | - | - | -
NADP transport  by free diffusion, chloroplast | Nicotinamide adenine dinucleotide phosphate [cytoplasm] ⇌ Nicotinamide adenine dinucleotide phosphate [H] | several | - | - | -
nad transport, chloroplast | Nicotinamide adenine dinucleotide [cytoplasm] → Nicotinamide adenine dinucleotide [H] | several | - | - | -
ammonia transport, chloroplast | H+ [cytoplasm] + Ammonium [cytoplasm] ⇌ H+ [H] + Ammonium [H] | several | - | - | -
nitrite transport, chloroplast | Nitrite [cytoplasm] ⇌ Nitrite [H] | several | - | NSV4U001943.m.17550 | -
O2 transport (diffusion), chloroplast | O2 [cytoplasm] ⇌ O2 [H] | several | - | - | -
PAPS:PAP antiporter, chloroplast | Adenosine 3',5'-bisphosphate [cytoplasm] + 3'-Phosphoadenylyl sulfate [H] ⇌ Adenosine 3',5'-bisphosphate [H] + 3'-Phosphoadenylyl sulfate [cytoplasm] | several | - | evm.model.NODE_5504_length_161644_cov_33.203144.41 | -
Phosphoenolpyruvate:Pi antiporter, chloroplast | Phosphoenolpyruvate [cytoplasm] + Phosphate [H] → Phosphoenolpyruvate [H] + Phosphate [cytoplasm] | several | - | evm.model.NODE_2736_length_56105_cov_24.902790.7 or evm.model.NODE_1235_length_74815_cov_46.724949.5 | -
protoheme transport (chloroplast) | Protoheme [H] ⇌ Protoheme [cytoplasm] | several | - | - | -
phenylalanine transport, chloroplast | L-Phenylalanine [cytoplasm] ⇌ L-Phenylalanine [H] | several | - | - | -
Pi:Na+ symporter, chloroplast | Sodium [H] + Phosphate [H] → Sodium [cytoplasm] + Phosphate [cytoplasm] | several | - | NSV4U007079.m.25161 or NSV4U007684.m.25932 | -
palmitoyl-CoA transport (chloroplast) | Palmitoyl-CoA (n-C16:0CoA) [cytoplasm] ⇌ Palmitoyl-CoA (n-C16:0CoA) [H] | several | - | - | -
propanoate transport, chloroplast | Propionate (n-C3:0) [cytoplasm] ⇌ Propionate (n-C3:0) [H] | several | - | - | -
propanoyl-CoA transport, chloroplast | Propanoyl-CoA [cytoplasm] ⇌ Propanoyl-CoA [H] | several | - | - | -
prephenate transport, chloroplast | Prephenate [cytoplasm] ⇌ Prephenate [H] | several | - | - | -
PPI chloroplast transport | H+ [H] + Diphosphate [H] → Diphosphate [cytoplasm] | several | - | - | -
pyruvate transport by free diffusion, chloroplast | Pyruvate [cytoplasm] ⇌ Pyruvate [H] | several | - | - | -
Ribose 5-phosphate exchange, chloroplast | alpha-D-Ribose 5-phosphate [cytoplasm] ⇌ alpha-D-Ribose 5-phosphate [H] | several | - | - | -
riboflavin transport, chloroplast | Riboflavin [cytoplasm] ⇌ Riboflavin [H] | several | - | - | -
Amino acid transporter (ser-L), chloroplast | H+ [cytoplasm] + L-Serine [cytoplasm] ⇌ H+ [H] + L-Serine [H] | several | - | evm.model.NODE_234_length_29190_cov_25.080542.10 or evm.model.NODE_4860_length_33993_cov_30.955933.5 | -
sulfite tranport, chloroplast | HSO3 [cytoplasm] ⇌ HSO3 [H] | several | - | - | -
succinate-fumarate antiport, chloroplast | Fumarate [H] + Succinate [cytoplasm] ⇌ Fumarate [cytoplasm] + Succinate [H] | several | - | - | -
Amino acid transporter (thr-L), chloroplast | H+ [cytoplasm] + L-Threonine [cytoplasm] ⇌ H+ [H] + L-Threonine [H] | several | - | evm.model.NODE_234_length_29190_cov_25.080542.10 or evm.model.NODE_4860_length_33993_cov_30.955933.5 | -
Tryptophan permease, chloroplast | H+ [cytoplasm] + L-Tryptophan [cytoplasm] ⇌ H+ [H] + L-Tryptophan [H] | several | - | NSV4U002919.m.19150 | -
Tyrosine permease, chloroplast | H+ [cytoplasm] + L-Tyrosine [cytoplasm] ⇌ H+ [H] + L-Tyrosine [H] | several | - | NSV4U002919.m.19150 | -
UDP-glucose antiporter, chloroplast | UDP [H] + UDP-glucose [cytoplasm] ⇌ UDP [cytoplasm] + UDP-glucose [H] | several | - | evm.model.NODE_5553_length_95922_cov_31.781374.4 | -
UDP transport via diffusion, chloroplast | UDP [cytoplasm] ⇌ H+ [H] + UDP [H] | several | - | - | -
Amino acid transporter (val-L), chloroplast | H+ [cytoplasm] + L-Valine [cytoplasm] ⇌ H+ [H] + L-Valine [H] | several | - | evm.model.NODE_234_length_29190_cov_25.080542.10 or evm.model.NODE_4860_length_33993_cov_30.955933.5 | -
Thiosulfate porter, chloroplast | ADP [cytoplasm] + H+ [cytoplasm] + Phosphate [cytoplasm] + Thiosulfate [H] ⇌ ATP [cytoplasm] + H2O [cytoplasm] + Thiosulfate [cytoplasm] | several | 3.6.3.25 | - | -
tetradecanoyl-CoA transport (chloroplast) | ttdca [cytoplasm] ⇌ tetradecanoate (n-C14:0) [H] | several | - | - | -
tetradecenoyl-CoA transport (chloroplast) | tetradecenoate [cytoplasm] ⇌ tetradecenoate [H] | several | - | - | -
hexadecadienoyl-CoA transport (chloroplast) | hexadecadienoate [cytoplasm] ⇌ hexadecadienoate [H] | several | - | - | -
fatty acid transport (16:0) | Hexadecanoate (n-C16:0) [H] ⇌ Hexadecanoate (n-C16:0) [cytoplasm] | several | - | - | -
palmitoyl-CoA transport (chloroplast) | Hexadecanoate (n-C16:0) [cytoplasm] ⇌ Hexadecanoate (n-C16:0) [H] | several | - | - | -
fatty acid transport (16:1(9Z)) | Hexadecenoate (16:1(9Z)) [H] ⇌ Hexadecenoate (16:1(9Z)) [cytoplasm] | several | - | - | -
hexadecenoyl-CoA transport (chloroplast) | Hexadecenoate (16:1(9Z)) [cytoplasm] ⇌ Hexadecenoate (16:1(9Z)) [H] | several | - | - | -
fatty acid transport (18:0) | octadecanoate (n-C18:0) [H] ⇌ octadecanoate (n-C18:0) [cytoplasm] | several | - | - | -
octadecanoyl-CoA transport (chloroplast) | octadecanoate (n-C18:0) [cytoplasm] ⇌ octadecanoate (n-C18:0) [H] | several | - | - | -
fatty acid transport (18:1(9Z)) | octadecenoate (18:1(9Z)) [H] ⇌ octadecenoate (18:1(9Z)) [cytoplasm] | several | - | - | -
octadecenoyl-CoA transport (chloroplast) | octadecenoate (18:1(9Z)) [cytoplasm] ⇌ octadecenoate (18:1(9Z)) [H] | several | - | - | -
L-malate transport to chloroplast by sodium-ion symport | L-Malate [cytoplasm] + Sodium [cytoplasm] ⇌ L-Malate [H] + Sodium [H] | several | - | - | -
malate/oxaloacetate shuttle, chloroplast | L-Malate [H] + Oxaloacetate [cytoplasm] → L-Malate [cytoplasm] + Oxaloacetate [H] | several | - | - | -
UDP-galactose:UMP antiporter, chloroplast | UDP-galactose [cytoplasm] + UMP [H] ⇌ UDP-galactose [H] + UMP [cytoplasm] | several | - | evm.model.NODE_5553_length_95922_cov_31.781374.4 | -
UMP transport via diffusion, chloroplast | UMP [cytoplasm] ⇌ H+ [H] + UMP [H] | several | - | - | -

Genes: NSV4U004797.m.22064, NSV4U002376.m.18276, evm.model.NODE_8100_length_22928_cov_79.082085.5, evm.model.NODE_445_length_42922_cov_29.735987.7, NSV4U002537.m.18508, evm.model.NODE_445_length_42922_cov_29.735987.2, evm.model.NODE_7693_length_87213_cov_27.013094.11, NSV4U011498.m.30327, NSV4U008469.m.26988, evm.model.NODE_667_length_19402_cov_26.640295.6, evm.model.NODE_4473_length_21500_cov_26.534931.5, evm.model.NODE_2736_length_56105_cov_24.902790.4, evm.model.NODE_13931_length_76375_cov_32.742809.15, NSV4U002919.m.19150, evm.model.NODE_11475_length_219056_cov_29.175604.11, evm.model.NODE_25114_length_134913_cov_26.304485.12, evm.model.NODE_234_length_29190_cov_25.080542.10, evm.model.NODE_4860_length_33993_cov_30.955933.5, evm.model.NODE_12931_length_99673_cov_24.628796.8, evm.model.NODE_18634_length_4640_cov_35.246338.1, NSV4U001177.m.16153, evm.model.NODE_4354_length_201559_cov_25.978880.35, evm.model.NODE_14507_length_122425_cov_25.969965.5, NSV4U002979.m.19260, evm.model.NODE_2586_length_1118_cov_18.952595.1, NSV4U001943.m.17550, evm.model.NODE_5504_length_161644_cov_33.203144.41, evm.model.NODE_2736_length_56105_cov_24.902790.7, evm.model.NODE_1235_length_74815_cov_46.724949.5, NSV4U007079.m.25161, NSV4U007684.m.25932, evm.model.NODE_5553_length_95922_cov_31.781374.4

Subsystem: Transport, chloroplast